Pathway: Nucleotide excision repair - Streptomyces sp. CFMR 7
KEGG pathway scz03420
Organism: Streptomyces sp. CFMR 7 (Prokaryotes > Bacteria > Actinomycetota > Streptomyces)
Derived from the reference map by orthology, which does not show that the pathway is active here.
Class: Genetic Information Processing > Replication and repair

Nucleotide excision repair (NER) is a mechanism to recognize and repair bulky DNA damage caused by compounds, environmental carcinogens, and exposure to UV-light. In humans hereditary defects in the NER pathway are linked to at least three diseases: xeroderma pigmentosum (XP), Cockayne syndrome (CS), and trichothiodystrophy (TTD). The repair of damaged DNA involves at least 30 polypeptides within two different sub-pathways of NER known as transcription-coupled repair (TCR-NER) and global genome repair (GGR-NER). TCR refers to the expedited repair of lesions located in the actively transcribed strand of genes by RNA polymerase II (RNAP II). In GGR-NER the first step of damage recognition involves XPC-hHR23B complex together with XPE complex (in prokaryotes, uvrAB complex). The following steps of GGR-NER and TCR-NER are similar.

## Genes
- ABE83_22460: transcription-repair coupling factor [K03723; EC 5.6.2.4]
- ABE83_02360: ABC transporter [K03701]
- ABE83_28285: excinuclease ABC subunit A [K03701]
- ABE83_28255: excinuclease ABC subunit B [K03702]
- ABE83_28310: excinuclease ABC subunit C [K03703]
- ABE83_11535: ATP-dependent DNA helicase [K03657; EC 5.6.2.4]
- ABE83_11555: ATP-dependent DNA helicase [K03657; EC 5.6.2.4]
- ABE83_13365: ATP-dependent DNA helicase PcrA [K03657; EC 5.6.2.4]
- ABE83_28105: DNA polymerase I [K02335; EC 2.7.7.7]
- ABE83_09910: NAD-dependent DNA ligase LigA [K01972; EC 6.5.1.2]
- ABE83_04565: DNA ligase [K01972; EC 6.5.1.2]
- ABE83_15550: helicase [K10843; EC 5.6.2.4]
